One subsystem of Model Exported from COBRA Toolbox (emilpaulitz/PCM), a genome-scale metabolic model of an organism or community that the file does not name: 3 reactions and 7 genes.

- Adenosine 5-triphosphate + Glycerate -> Adenosine 5-diphosphate + H+, proton + 3-Phosphoglycerate in the chloroplast. GCEA kinase (EC 2.7.1.31), no gene assigned.
- O2, oxygen + Ribulose 1,5-bisphosphate + 3 rubisco carboxylation/oxygenation constraint -> 2 H+, proton + 3-Phosphoglycerate + 2-Phosphoglycolate in the chloroplast. RuBisCO (EC 4.1.1.39), encoded by (rbcL_ribulose_1 and At1g67090) or (rbcL_ribulose_1 and At5g38410) or (rbcL_ribulose_1 and At5g38420) or (rbcL_ribulose_1 and At5g38430).
- H2O, water + 2-Phosphoglycolate -> Orthophosphate + Glycolate in the chloroplast. 2-phosphoglycolate phosphohydrolase (EC 3.1.3.18), encoded by LOC115719042 or lcl_NC_044375.1_prot_XP_030503786.1_1053.

Subsystem: MetaCyc:photorespiration III